Path2Models BMID000000141862: Biosynthesis of vancomycin group antibiotics
Organism: Bacillus thuringiensis subsp. konkukian (strain 97-27)
1 reaction and 2 genes.
The model assigns no subsystems; reactions are grouped by the KEGG pathway of their KEGG reaction, so a group may be only a fragment of its pathway. Arrows are two-way because the pipeline did not curate directions.

reaction | equation | compartment | EC | gene rule | PMID
dTDPglucose 4,6-hydro-lyase | H2O + dTDP-4-dehydro-6-deoxy-alpha-D-glucose <-> dTDP-alpha-D-glucose | intracellular | 4.2.1.46 | BT9727_1117 or MetaCyc_GJID_1207_MONOMER | -